MDMAMB_231 (SysBioChalmers/EnzymeConstrained_humanModels): Glycosphingolipid biosynthesis-lacto and neolacto series
Organism: Homo sapiens
19 reactions and 14 genes.

1. Lactosylceramide 1, 3-N-Acetyl-Beta-D-Glucosaminyltransferase (HMR_0859), EC 2.4.1.206
   LacCer pool + UDP-N-acetylglucosamine => H+ + lc3Cer + UDP  (cytosol)
   Genes: B3GNT5

2. Glucosaminylgalactosylglucosylceramide Beta-Galactosyltransferase (HMR_0860), EC 2.4.1.86
   lc3Cer + UDP-galactose => H+ + lc4Cer + UDP  (cytosol)
   Genes: B3GALT5

3. HMR 0875 (HMR_0875), EC 2.4.1.-
   lc3Cer + UDP-galactose => H+ + paragloboside + UDP  (cytosol)
   Genes: B4GALT1 or B4GALT2 or B4GALT4 or B4GALT3

4. Neolactotetraosylceramide Alpha-2, 3-Sialyltransferase (HMR_0876), EC 2.4.99.10
   CMP-N-acetylneuraminate + paragloboside => CMP + H+ + sialyl-3-paragloboside  (cytosol)
   Genes: ST3GAL6

5. 4-Galactosyl-N-Acetylglucosaminide 3-Alpha-L-Fucosyltransferase (HMR_0878), EC 2.4.1.152, 2.4.1.-
   GDP-L-fucose + sialyl-3-paragloboside => GDP + H+ + IV3NeuAc,III3Fuc-nLc4Cer  (cytosol)
   Genes: FUT4

6. N-Acetyllactosaminide Beta-1, 3-N-Acetylglucosaminyltransferase (HMR_0889), EC 2.4.1.149, 2.4.1.-
   paragloboside + UDP-N-acetylglucosamine => H+ + nLc5Cer + UDP  (cytosol)
   Genes: B3GNT2 or B4GAT1 or B3GNT4 or B3GNT3

7. HMR 0890 (HMR_0890), EC 2.4.1.-
   nLc5Cer + UDP-galactose => H+ + nLc6Cer + UDP  (cytosol)
   Genes: B4GALT1 or B4GALT2 or B4GALT4 or B4GALT3

8. HMR_0891, EC 2.4.1.149, 2.4.1.-
   nLc6Cer + UDP-N-acetylglucosamine => H+ + nLc7Cer + UDP  (cytosol)
   Genes: B3GNT2 or B4GAT1 or B3GNT4 or B3GNT3

9. HMR_0892, EC 2.4.1.-
   nLc7Cer + UDP-galactose => H+ + nLc8Cer + UDP  (cytosol)
   Genes: B3GNT3

10. HMR_0893, EC 2.4.1.152, 2.4.1.65, 2.4.1.-
   GDP-L-fucose + nLc8Cer => G00084 + GDP + H+  (cytosol)
   Genes: FUT4

11. HMR_0894, EC 2.4.1.152, 2.4.1.65, 2.4.1.-
   G00084 + GDP-L-fucose => G00085 + GDP + H+  (cytosol)
   Genes: FUT4

12. HMR_0895, EC 2.4.1.152, 2.4.1.65, 2.4.1.-
   G00085 + GDP-L-fucose => G00086 + GDP + H+  (cytosol)
   Genes: FUT4

13. HMR_0898, EC 2.4.1.69
   GDP-L-fucose + nLc6Cer => GDP + H+ + VI2Fuc-nLc6  (cytosol)
   Genes: FUT2

14. HMR_0899, EC 2.4.1.152, 2.4.1.65, 2.4.1.-
   GDP-L-fucose + VI2Fuc-nLc6 => G00081 + GDP + H+  (cytosol)
   Genes: FUT4

15. HMR_0900, EC 2.4.1.152, 2.4.1.65, 2.4.1.-
   G00081 + GDP-L-fucose => G00082 + GDP + H+  (cytosol)
   Genes: FUT4

16. HMR 0906 (HMR_0906), EC 2.4.1.150
   nLc6Cer + UDP-N-acetylglucosamine => G00077 + H+ + UDP  (cytosol)
   Genes: GCNT2

17. HMR 0910 (HMR_0910), EC 2.4.99.10
   CMP-N-acetylneuraminate + nLc6Cer => CMP + H+ + VI3NeuAc-nLc6Cer  (cytosol)
   Genes: ST3GAL6

18. 4-Galactosyl-N-Acetylglucosaminide 3-Alpha-L-Fucosyltransferase (HMR_0911), EC 2.4.1.152, 2.4.1.65, 2.4.1.-
   GDP-L-fucose + nLc6Cer => GDP + H+ + III3Fuc-nLc6Cer  (cytosol)
   Genes: FUT4

19. UDP-Alpha-D-Galactose:Sphingosine 1-Beta-Galactosyltransferase (HMR_0912), EC 2.4.1.23
   sphingosine + UDP-galactose <=> H+ + psychosine + UDP  (cytosol)

Genes: B3GNT5, B3GALT5, B4GALT1, B4GALT2, B4GALT4, B4GALT3, ST3GAL6, FUT4, B3GNT2, B4GAT1, B3GNT4, B3GNT3, FUT2, GCNT2